Starch and sucrose metabolism in an organism or community that the file does not name
Subsystem of SRR9205987.asm1 (Gibbons-Lab/2021_microbiome_course_data), a genome-scale metabolic model of an organism or community that the file does not name. It holds 10 reactions and 11 genes.
The model file names no subsystems; reactions are grouped by the subsystem or pathway that their identifiers have in BiGG, VMH, KEGG or MetaCyc, so a group may be only a fragment of its pathway.

reaction | equation | compartment | EC | gene rule | PMID
BGLA: Beta-glucosidase | Cellobiose + H2O <=> 2 D-Glucose | cytosol | 3.2.1.21, 3.2.1.74 | k141_16_255 or k141_73_69 | -
MAL6PG: Maltose 6  phosphate glucosidase | H2O + Maltose 6'-phosphate <=> D-Glucose 6-phosphate + D-Glucose | cytosol | 3.2.1.122 | - | -
BGLK: Beta-glucoside kinase | ATP + Cellobiose + H2O => ADP + D-Glucose 6-phosphate + D-Glucose + H+ | cytosol | - | k141_16_118 | -
MAK: RXN-12960 | ATP + Maltose <=> ADP + H+ + Alpha-maltose 1-phosphate | cytosol | - | k141_23_26 | -
MALTT: Maltosyltransferase  4 units specific | 2 Alpha-maltose 1-phosphate => Glycogen 4 units linear glucan + 2 Phosphate | cytosol | - | - | -
GLBRAN3: 1 4 alpha glucan branching enzyme  glyg4n   bglyg4n | Glycogen 4 units linear glucan => Branching glycogen 4 units | cytosol | - | - | -
GLDBRAN3: Glycogen debranching enzyme  bglyg4n   glyg4n | Branching glycogen 4 units => Glycogen 4 units linear glucan | cytosol | - | k141_54_42 | -
ISOAML: Isoamylase | Branching glycogen 4 units + H2O => Maltotetraose | cytosol | - | k141_54_42 | -
MALT: Alpha glucosidase | H2O + Maltose => 2 D-Glucose | cytosol | 3.2.1.20 | k141_23_18 or k141_23_26 or k141_23_27 or k141_23_28 or k141_35_138 or k141_60_100 | -
PEPA: MNXR86162 | Maltose + Phosphate => H2O + Maltose 6'-phosphate | cytosol | - | k141_33_43 | -

Genes: k141_16_255, k141_73_69, k141_16_118, k141_54_42, k141_23_26, k141_23_18, k141_23_27, k141_23_28, k141_35_138, k141_60_100, k141_33_43